blankName (saracardoso/Metabolic_Models): N-glycan metabolism
Organism: Homo sapiens
84 reactions and 69 genes.

1. MAR07274, EC 2.4.1.258
   dolichyl-phosphate-D-mannose + G00006 => dolichyl-phosphate + G10595 + H+  (endoplasmic reticulum)
   Genes: ALG3

2. MAR07261, EC 2.4.1.256
   dolichyl-phosphate + H2O => dolichol + Pi  (endoplasmic reticulum)
   Genes: ALG10 Closed in the default model.

3. Dolichol Diffusion, Human (Uterus), EC 3.6.1.43
   dolichol [endoplasmic reticulum] => dolichol [cytosol] Closed in the default model.

4. MAR07263, EC 2.7.1.108
   CTP + dolichol => CDP + dolichyl-phosphate + H+  (cytosol)
   Genes: DOLK Closed in the default model.

5. MAR07264, EC 2.7.8.15
   dolichyl-phosphate + UDP-N-acetylglucosamine => N-acetyl-D-glucosaminyldiphosphodolichol + UMP  (cytosol)
   Genes: DPAGT1

6. MAR07265, EC 2.4.1.141
   N-acetyl-D-glucosaminyldiphosphodolichol + UDP-N-acetylglucosamine => H+ + N,N-chitobiosyldiphosphodolichol + UDP  (cytosol)
   Genes: ALG13 or ALG14

7. MAR07266, EC 2.4.1.142
   GDP-mannose + N,N-chitobiosyldiphosphodolichol => beta-D-mannosyldiacetylchitobiosyldiphosphodolichol + GDP + H+  (cytosol)
   Genes: ALG1

8. MAR07267, EC 2.4.1.132
   beta-D-mannosyldiacetylchitobiosyldiphosphodolichol + GDP-mannose => alpha-D-mannosyl-beta-D-mannosyl-diacetylchitobiosyldiphosphodolichol + GDP + H+  (cytosol)
   Genes: ALG2

9. MAR07268, EC 2.4.1.257
   alpha-D-mannosyl-beta-D-mannosyl-diacetylchitobiosyldiphosphodolichol + GDP-mannose => G00005 + GDP + H+  (cytosol)
   Genes: ALG2

10. MAR07269, EC 2.4.1.131
   G00005 + GDP-mannose => G10526 + GDP + H+  (cytosol)
   Genes: ALG11

11. MAR07270, EC 2.4.1.131
   G10526 + GDP-mannose => G00006 + GDP + H+  (cytosol)
   Genes: ALG11

12. MAR07271, EC 2.4.1.83
   dolichyl-phosphate + GDP-mannose => dolichyl-phosphate-D-mannose + GDP  (cytosol)
   Genes: (DPM1 and DPM2 and DPM3) or ALG12

13. UDPglucose:Dolichyl-Phosphate Beta-D-Glucosyltransferase (Liver), EC 2.4.1.117
   dolichyl-phosphate + UDP-glucose => UDP + dolichyl-D-glucosyl-phosphate  (cytosol)
   Genes: ALG5
   Evidence: PMID 8280060

14. Dolichyl Beta-D-Glucosyl Phosphate Flippase (Liver)
   dolichyl-D-glucosyl-phosphate [cytosol] => dolichyl-D-glucosyl-phosphate [endoplasmic reticulum]
   Evidence: PMID 12137737

15. MAR07279, EC 2.4.1.267
   dolichyl-D-glucosyl-phosphate + G00007 => dolichyl-phosphate + G10598 + H+  (endoplasmic reticulum)
   Genes: ALG6

16. MAR07278, EC 2.4.1.117
   dolichyl-phosphate + UDP-glucose => dolichyl-D-glucosyl-phosphate + UDP  (endoplasmic reticulum)
   Genes: ALG5 Closed in the default model.

17. MAR07280, EC 2.4.1.265
   dolichyl-D-glucosyl-phosphate + G10598 => dolichyl-phosphate + G10599 + H+  (endoplasmic reticulum)
   Genes: ALG8

18. MAR07281, EC 2.4.1.256
   dolichyl-D-glucosyl-phosphate + G10599 => (Glc)3 (GlcNAc)2 (Man)9 (PP-Dol)1 + dolichyl-phosphate + H+  (endoplasmic reticulum)
   Genes: ALG10 or ALG10B or ALG8

19. MAR07285, EC 2.4.99.18
   (Glc)3 (GlcNAc)2 (Man)9 (PP-Dol)1 + [protein]-L-asparagine => (alpha-D-Glucosyl)3-(alpha-D-mannosyl)8-beta-D-mannosyl-diacetylchitobiosyl-L-asparagine (protein) + dolichyl-diphosphate + H+  (endoplasmic reticulum)
   Genes: (RPN2 and DAD1 and STT3A and RPN1 and DDOST) or (TUSC3 and RPN2 and DAD1 and STT3B and RPN1 and DDOST)

20. MAR07286, EC 3.2.1.106
   (alpha-D-Glucosyl)3-(alpha-D-mannosyl)8-beta-D-mannosyl-diacetylchitobiosyl-L-asparagine (protein) + H2O => (alpha-D-Glucosyl)2-(alpha-D-mannosyl)8-beta-D-mannosyl-diacetylchitobiosyl-L-asparagine (protein) + glucose  (endoplasmic reticulum)
   Genes: MOGS

21. MAR07287, EC 3.2.1.84
   (alpha-D-Glucosyl)2-(alpha-D-mannosyl)8-beta-D-mannosyl-diacetylchitobiosyl-L-asparagine (protein) + H2O => (alpha-D-Glucosyl)-(alpha-D-mannosyl)8-beta-D-mannosyl-diacetylchitobiosyl-L-asparagine (protein) + glucose  (endoplasmic reticulum)
   Genes: GANAB

22. MAR07288
   (alpha-D-Glucosyl)-(alpha-D-mannosyl)8-beta-D-mannosyl-diacetylchitobiosyl-L-asparagine (protein) + H2O => glucosyl-(alpha-D-mannosyl)7-beta-D-mannosyl-diacetylchitobiosyl-L-asparagine, isoform C (protein) + mannose  (endoplasmic reticulum)

23. MAR07291, EC 3.2.1.113
   glucosyl-(alpha-D-mannosyl)7-beta-D-mannosyl-diacetylchitobiosyl-L-asparagine, isoform C (protein) + H2O => glucosyl-(alpha-D-mannosyl)6-beta-D-mannosyl-diacetylchitobiosyl-L-asparagine (protein) + mannose  (endoplasmic reticulum)
   Genes: MAN1A1 or MAN1C1 or MAN1B1 or MAN1A2

24. MAR07289, EC 3.2.1.113
   (alpha-D-Glucosyl)-(alpha-D-mannosyl)8-beta-D-mannosyl-diacetylchitobiosyl-L-asparagine (protein) + H2O => glucosyl-(alpha-D-mannosyl)7-beta-D-mannosyl-diacetylchitobiosyl-L-asparagine, isoform B (protein) + mannose  (endoplasmic reticulum)
   Genes: MAN1A1 or MAN1C1 or MAN1B1 or MAN1A2

25. MAR07292
   glucosyl-(alpha-D-mannosyl)7-beta-D-mannosyl-diacetylchitobiosyl-L-asparagine, isoform B (protein) + H2O => glucosyl-(alpha-D-mannosyl)6-beta-D-mannosyl-diacetylchitobiosyl-L-asparagine (protein) + mannose  (endoplasmic reticulum) Closed in the default model.

26. MAR07290
   (alpha-D-Glucosyl)-(alpha-D-mannosyl)8-beta-D-mannosyl-diacetylchitobiosyl-L-asparagine (protein) + H2O => (alpha-D-mannosyl)8-beta-D-mannosyl-diacetylchitobiosyl-L-asparagine (protein) + glucose  (endoplasmic reticulum)

27. MAR07293, EC 3.2.1.113
   (alpha-D-mannosyl)8-beta-D-mannosyl-diacetylchitobiosyl-L-asparagine (protein) + H2O => (alpha-D-mannosyl)7-beta-D-mannosyl-diacetylchitobiosyl-L-asparagine, isoform B (protein) + mannose  (endoplasmic reticulum)
   Genes: MAN1A1 or MAN1C1 or MAN1B1 or MAN1A2

28. MAR08691
   dolichyl-diphosphate + H2O => dolichyl-phosphate + H+ + Pi  (endoplasmic reticulum)
   Genes: DOLPP1

29. MAR08692
   dolichyl-D-glucosyl-phosphate + H2O => dolichyl-phosphate + glucose + H+  (endoplasmic reticulum) Closed in the default model.

30. MAR07275, EC 2.4.1.259
   dolichyl-phosphate-D-mannose + G10595 => dolichyl-phosphate + G10596 + H+  (endoplasmic reticulum)
   Genes: (DPM1 and DPM2 and DPM3) or ALG9

31. MAR07276, EC 2.4.1.260
   dolichyl-phosphate-D-mannose + G10596 => dolichyl-phosphate + G10597 + H+  (endoplasmic reticulum)
   Genes: ALG12 or ALG3

32. MAR07277, EC 2.4.1.261
   dolichyl-phosphate-D-mannose + G10597 => dolichyl-phosphate + G00007 + H+  (endoplasmic reticulum)
   Genes: ALG9

33. MAR07301
   (alpha-D-Glucosyl)3-(alpha-D-mannosyl)8-beta-D-mannosyl-diacetylchitobiosyl-L-asparagine (protein) + 4 H2O => (alpha-D-mannosyl)7-beta-D-mannosyl-diacetylchitobiosyl-L-asparagine, isoform A (protein) + 3 glucose + mannose  (Golgi apparatus) Closed in the default model.

34. MAR07310, EC 3.2.1.113
   (alpha-D-mannosyl)7-beta-D-mannosyl-diacetylchitobiosyl-L-asparagine, isoform A (protein) + H2O => (alpha-D-mannosyl)6-beta-D-mannosyl-diacetylchitobiosyl-L-asparagine (protein) (A) + mannose  (Golgi apparatus)
   Genes: MAN1A1 or MAN1C1 or MAN1B1 or MAN1A2

35. MAR07315, EC 3.2.1.113
   (alpha-D-mannosyl)6-beta-D-mannosyl-diacetylchitobiosyl-L-asparagine (protein) (A) + H2O => (alpha-D-mannosyl)5-beta-D-mannosyl-diacetylchitobiosyl-L-asparagine (protein) (C) + mannose  (Golgi apparatus)
   Genes: MAN1A1 or MAN1C1 or MAN1B1 or MAN1A2

36. MAR07320, EC 3.2.1.113
   (alpha-D-mannosyl)5-beta-D-mannosyl-diacetylchitobiosyl-L-asparagine (protein) (C) + H2O => (alpha-D-mannosyl)4-beta-D-mannosyl-diacetylchitobiosyl-L-asparagine (protein) + mannose  (Golgi apparatus)
   Genes: MAN1A1 or MAN1C1 or MAN1B1 or MAN1A2

37. MAR07323, EC 2.4.1.101
   (alpha-D-mannosyl)4-beta-D-mannosyl-diacetylchitobiosyl-L-asparagine (protein) + UDP-N-acetylglucosamine => H+ + nm4masn + UDP  (Golgi apparatus)
   Genes: MGAT1

38. MAR07324, EC 3.2.1.114
   2 H2O + nm4masn => 2 mannose + nm2masn  (Golgi apparatus)
   Genes: MAN2A1 or MAN2A2

39. MAR07325, EC 2.4.1.143
   nm2masn + UDP-N-acetylglucosamine => H+ + n2m2masn + UDP  (Golgi apparatus)
   Genes: MGAT2

40. MAR07326, EC 2.4.1.144
   n2m2masn + UDP-N-acetylglucosamine => H+ + n2m2nmasn + UDP  (Golgi apparatus)
   Genes: MGAT3

41. MAR07327, EC 2.4.1.145
   n2m2masn + UDP-N-acetylglucosamine => G00020 + H+ + UDP  (Golgi apparatus)
   Genes: MGAT4A or MGAT4B or MGAT4C Closed in the default model.

42. MAR07328, EC 2.4.1.155
   G00020 + UDP-N-acetylglucosamine => G00021 + H+ + UDP  (Golgi apparatus)
   Genes: MGAT5 Closed in the default model.

43. MAR07329, EC 2.4.1.201
   G00021 + UDP-N-acetylglucosamine => G00022 + H+ + UDP  (Golgi apparatus)
   Genes: MGAT4C
   Evidence: PMID 10570912 Closed in the default model.

44. MAR07332, EC 2.4.1.68
   GDP-L-fucose + n2m2masn => fn2m2masn + GDP + H+  (Golgi apparatus)
   Genes: FUT8 Closed in the default model.

45. MAR07333, EC 2.4.1.38
   fn2m2masn + 2 UDP-galactose => 2 H+ + l2fn2m2masn + 2 UDP  (Golgi apparatus)
   Genes: B4GALT1 or B4GALT2 or B4GALT5 or B4GALT3 Closed in the default model.

46. MAR07334, EC 2.4.99.1
   2 CMP-N-acetylneuraminate + l2fn2m2masn => 2 CMP + 2 H+ + PA6  (Golgi apparatus)
   Genes: ST6GAL1 or ST6GAL2 Closed in the default model.

47. MAR08693, EC 2.4.1.145
   n2m2masn + UDP-N-acetylglucosamine => H+ + n3m2masn + UDP  (Golgi apparatus)
   Genes: MGAT4A or MGAT4B or MGAT4C Closed in the default model.

48. MAR08694, EC 2.4.1.155
   n3m2masn + UDP-N-acetylglucosamine => H+ + n4m2masn + UDP  (Golgi apparatus)
   Genes: MGAT5 Closed in the default model.

49. MAR08695
   n4m2masn + UDP-N-acetylglucosamine => H+ + n5m2masn + UDP  (Golgi apparatus) Closed in the default model.

50. MAR07313, EC 3.2.1.113
   (alpha-D-mannosyl)7-beta-D-mannosyl-diacetylchitobiosyl-L-asparagine, isoform A (protein) + H2O => (alpha-D-mannosyl)6-beta-D-mannosyl-diacetylchitobiosyl-L-asparagine (protein) (C) + mannose  (Golgi apparatus)
   Genes: MAN1A1 or MAN1C1 or MAN1B1 or MAN1A2

51. MAR07319, EC 3.2.1.113
   (alpha-D-mannosyl)6-beta-D-mannosyl-diacetylchitobiosyl-L-asparagine (protein) (C) + H2O => (alpha-D-mannosyl)5-beta-D-mannosyl-diacetylchitobiosyl-L-asparagine (protein) (C) + mannose  (Golgi apparatus)
   Genes: MAN1A1 or MAN1C1 or MAN1B1 or MAN1A2

52. MAR07302
   (alpha-D-Glucosyl)2-(alpha-D-mannosyl)8-beta-D-mannosyl-diacetylchitobiosyl-L-asparagine (protein) + 3 H2O => (alpha-D-mannosyl)7-beta-D-mannosyl-diacetylchitobiosyl-L-asparagine, isoform A (protein) + 2 glucose + mannose  (Golgi apparatus) Closed in the default model.

53. MAR07303
   (alpha-D-Glucosyl)-(alpha-D-mannosyl)8-beta-D-mannosyl-diacetylchitobiosyl-L-asparagine (protein) + 2 H2O => (alpha-D-mannosyl)7-beta-D-mannosyl-diacetylchitobiosyl-L-asparagine, isoform A (protein) + glucose + mannose  (Golgi apparatus) Closed in the default model.

54. MAR07304
   glucosyl-(alpha-D-mannosyl)7-beta-D-mannosyl-diacetylchitobiosyl-L-asparagine, isoform C (protein) + 2 H2O => (alpha-D-mannosyl)6-beta-D-mannosyl-diacetylchitobiosyl-L-asparagine (protein) (C) + glucose + mannose  (Golgi apparatus) Closed in the default model.

55. MAR07305
   glucosyl-(alpha-D-mannosyl)7-beta-D-mannosyl-diacetylchitobiosyl-L-asparagine, isoform B (protein) + 2 H2O => (alpha-D-mannosyl)6-beta-D-mannosyl-diacetylchitobiosyl-L-asparagine (protein) (B2) + glucose + mannose  (Golgi apparatus)

56. MAR07317, EC 3.2.1.113
   (alpha-D-mannosyl)6-beta-D-mannosyl-diacetylchitobiosyl-L-asparagine (protein) (B2) + H2O => (alpha-D-mannosyl)5-beta-D-mannosyl-diacetylchitobiosyl-L-asparagine (protein) (B1) + mannose  (Golgi apparatus)
   Genes: MAN1A1 or MAN1C1 or MAN1B1 or MAN1A2

57. MAR07321, EC 3.2.1.113
   (alpha-D-mannosyl)5-beta-D-mannosyl-diacetylchitobiosyl-L-asparagine (protein) (B1) + H2O => (alpha-D-mannosyl)4-beta-D-mannosyl-diacetylchitobiosyl-L-asparagine (protein) + mannose  (Golgi apparatus)
   Genes: MAN1A1 or MAN1C1 or MAN1B1 or MAN1A2

58. MAR07318, EC 3.2.1.113
   (alpha-D-mannosyl)6-beta-D-mannosyl-diacetylchitobiosyl-L-asparagine (protein) (B2) + H2O => (alpha-D-mannosyl)5-beta-D-mannosyl-diacetylchitobiosyl-L-asparagine (protein) (B2) + mannose  (Golgi apparatus)
   Genes: MAN1A1 or MAN1C1 or MAN1B1 or MAN1A2

59. MAR07322, EC 3.2.1.113
   (alpha-D-mannosyl)5-beta-D-mannosyl-diacetylchitobiosyl-L-asparagine (protein) (B2) + H2O => (alpha-D-mannosyl)4-beta-D-mannosyl-diacetylchitobiosyl-L-asparagine (protein) + mannose  (Golgi apparatus)
   Genes: MAN1A1 or MAN1C1 or MAN1B1 or MAN1A2

60. MAR07306
   glucosyl-(alpha-D-mannosyl)6-beta-D-mannosyl-diacetylchitobiosyl-L-asparagine (protein) + 2 H2O => (alpha-D-mannosyl)5-beta-D-mannosyl-diacetylchitobiosyl-L-asparagine (protein) (B1) + glucose + mannose  (Golgi apparatus)

61. MAR07308, EC 3.2.1.113
   (alpha-D-mannosyl)8-beta-D-mannosyl-diacetylchitobiosyl-L-asparagine (protein) + H2O => (alpha-D-mannosyl)7-beta-D-mannosyl-diacetylchitobiosyl-L-asparagine, isoform A (protein) + mannose  (Golgi apparatus)
   Genes: MAN1A1 or MAN1C1 or MAN1B1 or MAN1A2

62. MAR07309, EC 3.2.1.113
   (alpha-D-mannosyl)8-beta-D-mannosyl-diacetylchitobiosyl-L-asparagine (protein) + H2O => (alpha-D-mannosyl)7-beta-D-mannosyl-diacetylchitobiosyl-L-asparagine, isoform C (protein) + mannose  (Golgi apparatus)
   Genes: MAN1A1 or MAN1C1 or MAN1B1 or MAN1A2

63. MAR07314, EC 3.2.1.113
   (alpha-D-mannosyl)7-beta-D-mannosyl-diacetylchitobiosyl-L-asparagine, isoform C (protein) + H2O => (alpha-D-mannosyl)6-beta-D-mannosyl-diacetylchitobiosyl-L-asparagine (protein) (C) + mannose  (Golgi apparatus)
   Genes: MAN1A1 or MAN1C1 or MAN1B1 or MAN1A2

64. MAR07311, EC 3.2.1.113
   (alpha-D-mannosyl)7-beta-D-mannosyl-diacetylchitobiosyl-L-asparagine, isoform B (protein) + H2O => (alpha-D-mannosyl)6-beta-D-mannosyl-diacetylchitobiosyl-L-asparagine (protein) (B1) + mannose  (Golgi apparatus)
   Genes: MAN1A1 or MAN1C1 or MAN1B1 or MAN1A2

65. MAR07316, EC 3.2.1.113
   (alpha-D-mannosyl)6-beta-D-mannosyl-diacetylchitobiosyl-L-asparagine (protein) (B1) + H2O => (alpha-D-mannosyl)5-beta-D-mannosyl-diacetylchitobiosyl-L-asparagine (protein) (B1) + mannose  (Golgi apparatus)
   Genes: MAN1A1 or MAN1C1 or MAN1B1 or MAN1A2

66. MAR07312, EC 3.2.1.113
   (alpha-D-mannosyl)7-beta-D-mannosyl-diacetylchitobiosyl-L-asparagine, isoform B (protein) + H2O => (alpha-D-mannosyl)6-beta-D-mannosyl-diacetylchitobiosyl-L-asparagine (protein) (B2) + mannose  (Golgi apparatus)
   Genes: MAN1A1 or MAN1C1 or MAN1B1 or MAN1A2

67. MAR07580, EC 3.2.1.51
   H2O + PA6 => 6-deoxy-L-galactose + de-Fuc form of PA6  (extracellular)
   Genes: FUCA2 or FUCA1 Closed in the default model.

68. MAR07582, EC 3.2.1.51
   H2O + PA6 => 6-deoxy-L-galactose + de-Fuc form of PA6  (lysosome)
   Genes: FUCA2 or FUCA1 Closed in the default model.

69. MAR07574, EC 3.5.1.26
   de-Fuc form of PA6 + H2O => [protein]-L-asparagine + de-Fuc form of PA6 (wo peptide linkage)  (lysosome)
   Genes: AGA

70. MAR07575, EC 3.2.1.96
   de-Fuc form of PA6 (wo peptide linkage) + H2O => de-Fuc, GlcNAc removed PA6 (wo peptide linkage) + N-acetylglucosamine  (lysosome)
   Genes: ENGASE

71. MAR07576, EC 3.4.16.5, 3.2.1.18, 3.2.1.23
   de-Fuc, GlcNAc removed PA6 (wo peptide linkage) + 2 H2O => l2n2m2mn + 2 N-acetylneuraminate  (lysosome)
   Genes: CTSA or NEU2 or NEU3 or GLB1 or NEU4 or NEU1

72. MAR07577, EC 3.1.6.4, 3.2.1.18, 3.2.1.23, 3.4.16.5
   2 H2O + l2n2m2mn => 2 galactose + n2m2mn  (lysosome)
   Genes: CTSA and GALNS and GLB1 and NEU1

73. MAR07578, EC 3.2.1.52
   2 H2O + n2m2mn => (alpha-D-mannosyl)2-beta-D-mannosyl-N-acetylglucosamine + 2 N-acetylglucosamine  (lysosome)
   Genes: HEXB or HEXD or HEXA

74. MAR07428, EC 3.2.1.24
   (alpha-D-mannosyl)2-beta-D-mannosyl-N-acetylglucosamine + 2 H2O => beta-1,4-mannose-N-acetylglucosamine + 2 mannose  (lysosome)
   Genes: MAN2B2 or MAN2B1 or MAN2C1

75. MAR07429, EC 3.2.1.25
   beta-1,4-mannose-N-acetylglucosamine + H2O => mannose + N-acetylglucosamine  (lysosome)
   Genes: MANBA

76. MAR07585, EC 3.5.1.26
   H2O + n2m2nmasn => [protein]-L-asparagine + n2m2nm  (lysosome)
   Genes: AGA

77. MAR07586
   H2O + n2m2nm => n2m2nmn + N-acetylglucosamine  (lysosome)
   Genes: ENGASE

78. MAR07587, EC 3.2.1.52
   3 H2O + n2m2nmn => (alpha-D-mannosyl)2-beta-D-mannosyl-N-acetylglucosamine + 3 N-acetylglucosamine  (lysosome)
   Genes: HEXB or HEXD or HEXA

79. MAR01532, EC 2.5.1.10
   PPi + trans,trans,cis-geranyl-geranyl-pp <=> dimethylallyl-PP + farnesyl-PP  (cytosol)
   Genes: GGPS1 or FDPS
   Evidence: PMID 9741684, 9054372

80. Farnesyltranstransferase (Trans, Trans, Cis-Geranylgeranyl Diphosphate-Generating), EC 6.3.2.17
   farnesyl-PP + isopentenyl-pPP => PPi + trans,trans,cis-geranyl-geranyl-pp  (cytosol)

81. MAR07254, EC 2.5.1.87
   16 isopentenyl-pPP + trans,trans,cis-geranyl-geranyl-pp => dehydrodolichol-diphosphate + 16 PPi  (cytosol)
   Genes: DHDDS Closed in the default model.

82. MAR07258
   dehydrodolichol-diphosphate + H2O => dehydrodolichol-phosphate + H+ + Pi  (cytosol) Closed in the default model.

83. MAR07259
   dehydrodolichol-phosphate + H2O => dehydrodolichol + Pi  (cytosol) Closed in the default model.

84. MAR07260
   dehydrodolichol + H+ + NADPH => dolichol + NADP+  (cytosol) Closed in the default model.